One subsystem of XR_LR (itsamit/BovineGut), a genome-scale metabolic model of an organism or community that the file does not name: 98 reactions and 74 genes.
The model file names no subsystems; reactions are grouped by the subsystem or pathway that their identifiers have in BiGG, VMH, KEGG or MetaCyc, so a group may be only a fragment of its pathway.

- ATP + H2O -> ADP + Phosphate + H+ in the c0lr. ATP phosphohydrolase (protein-secreting) (EC 3.6.1.15, 3.6.1.3, 3.6.1.5), encoded by fig|6666666.1104740.peg.1989 or fig|6666666.1104740.peg.791.
- Guanosine 3',5'-bis(diphosphate) + H2O -> GDP + PPi in the c0lr. guanosine 3 5 bisdiphosphate 3 diphosphohydrolase (EC 3.1.7.2), encoded by fig|6666666.1104740.peg.841.
- ATP + AMP + H+ <-> 2 ADP in the c0lr. ATP:AMP phosphotransferase (EC 2.7.4.3), encoded by fig|6666666.1104740.peg.1587.
- GTP + trdrd -> dGTP + H2O + trdox in the c0lr. 2 Deoxyguanosine 5 triphosphate oxydized thioredoxin 2 oxidoreductase (EC 1.17.4.2), encoded by fig|6666666.1104740.peg.1937.
- H2O + dGTP <-> Triphosphate + Deoxyguanosine in the c0lr. dGTP triphosphohydrolase (EC 3.1.5.1), encoded by fig|6666666.1104740.peg.1216.
- Deoxyguanosine + ATP <-> dGMP + ADP + H+ in the c0lr. ATP:deoxyguanosine 5'-phosphotransferase (EC 2.7.1.113), encoded by ((fig|6666666.1104740.peg.1838 or fig|6666666.1104740.peg.1724) and (fig|6666666.1104740.peg.1838 or fig|6666666.1104740.peg.1724)) or fig|6666666.1104740.peg.1838 or fig|6666666.1104740.peg.1724.
- ATP + H+ + dGMP <-> dGDP + ADP in the c0lr. ATP:(d)GMP phosphotransferase (EC 2.7.4.12, 2.7.4.8), encoded by fig|6666666.1104740.peg.900 or fig|6666666.1104740.peg.900.
- Adenosine + H2O <-> D-Ribose + Adenine in the c0lr. Adenosine ribohydrolase (EC 3.2.2.1, 3.2.2.7, 3.2.2.8), encoded by fig|6666666.1104740.peg.340 or fig|6666666.1104740.peg.846 or fig|6666666.1104740.peg.36.
- H2O + Xanthosine <-> XAN + D-Ribose in the c0lr. Xanthosine ribohydrolase (EC 3.2.2.1, 3.2.2.8), encoded by fig|6666666.1104740.peg.340 or fig|6666666.1104740.peg.846.
- Inosine + H2O <-> D-Ribose + HYXN in the c0lr. Inosine ribohydrolase (EC 3.2.2.1, 3.2.2.2, 3.2.2.8), encoded by fig|6666666.1104740.peg.846 or fig|6666666.1104740.peg.340.
- H2O + Guanosine <-> D-Ribose + Guanine in the c0lr. Guanosine ribohydrolase (EC 3.2.2.1, 3.2.2.8), encoded by fig|6666666.1104740.peg.846 or fig|6666666.1104740.peg.340.
- Guanine + PRPP -> PPi + H+ + GMP in the c0lr. GMP diphosphate 5 phospho alpha D ribosyltransferase (EC 2.4.2.22, 2.4.2.7, 2.4.2.8), encoded by fig|6666666.1104740.peg.2043.
- GMP + NADPH + 2 H+ -> NADP + NH3 + IMP in the c0lr. inosine 5 phosphate NADP plus oxidoreductase aminating (EC 1.6.6.8, 1.7.1.7), encoded by fig|6666666.1104740.peg.1861.
- GTP + L-Aspartate + IMP -> Phosphate + GDP + 2 H+ + Adenylosuccinate in the c0lr. IMP:L-aspartate ligase (GDP-forming) (EC 6.3.4.4), encoded by fig|6666666.1104740.peg.559.
- Adenylosuccinate <-> AMP + Fumarate in the c0lr. N6 1 2 dicarboxyethylAMP AMP lyase fumarate forming (EC 4.3.2.2), encoded by fig|6666666.1104740.peg.1835 or fig|6666666.1104740.peg.1835.
- SAICAR <-> H+ + Fumarate + AICAR in the c0lr. 1 5 Phosphoribosyl 5 amino 4 N succinocarboxamide imidazole AMP lyase (EC 4.3.2.2), encoded by fig|6666666.1104740.peg.1835 or fig|6666666.1104740.peg.1835.
- 10-Formyltetrahydrofolate + AICAR <-> Tetrahydrofolate + FAICAR in the c0lr. 10 Formyltetrahydrofolate 5 phosphoribosyl 5 amino 4 imidazolecarboxamide formyltransferase (EC 2.1.2.3), encoded by (fig|6666666.1104740.peg.1016) and (fig|6666666.1104740.peg.1016).
- 10-Formyltetrahydrofolate + GAR <-> H+ + Tetrahydrofolate + N-Formyl-GAR in the c0lr. 10 Formyltetrahydrofolate 5 phosphoribosylglycinamide formyltransferase (EC 2.1.2.2), encoded by fig|6666666.1104740.peg.1015 or fig|6666666.1104740.peg.1015.
- H2O + ATP + L-Glutamine + N-Formyl-GAR -> ADP + Phosphate + L-Glutamate + H+ + 5'-Phosphoribosylformylglycinamidine in the c0lr. 5 Phosphoribosylformylglycinamide L glutamine amido ligase ADP forming (EC 6.3.5.3), encoded by (fig|6666666.1104740.peg.1011) and (fig|6666666.1104740.peg.1010) and (fig|6666666.1104740.peg.1012).
- 5'-Phosphoribosylformylglycinamidine + ATP <-> AIR + ADP + Phosphate + H+ in the c0lr. 2 Formamido N1 5 phosphoribosylacetamidine cyclo ligase ADP forming (EC 6.3.3.1), encoded by fig|6666666.1104740.peg.1014 or fig|6666666.1104740.peg.1014.
- ATP + H2CO3 + AIR -> 5-phosphoribosyl-5-carboxyaminoimidazole + ADP + Phosphate + 2 H+ in the c0lr. 5-amino-1-(5-phospho-D-ribosyl)imidazole:carbon-dioxide ligase (ADP-forming) (EC 6.3.4.18), no gene assigned.
- 5'-Phosphoribosyl-4-carboxy-5-aminoimidazole <-> H+ + 5-phosphoribosyl-5-carboxyaminoimidazole in the c0lr. 5-carboxyamino-1-(5-phospho-D-ribosyl)imidazole carboxymutase (EC 5.4.99.18), no gene assigned.
- H2O + IMP <-> FAICAR in the c0lr. IMP 1,2-hydrolase (decyclizing) (EC 2.1.2.3, 3.5.4.10), encoded by (fig|6666666.1104740.peg.1016) and (fig|6666666.1104740.peg.1016).
- H2O + NAD + IMP <-> NADH + H+ + XMP in the c0lr. IMP:NAD+ oxidoreductase (EC 1.1.1.205), encoded by fig|6666666.1104740.peg.694.
- H2O + XMP <-> Phosphate + Xanthosine in the c0lr. Xanthosine 5'-phosphate phosphohydrolase (EC 3.1.3.5), no gene assigned.
- ATP + NH3 + XMP -> PPi + AMP + 3 H+ + GMP in the c0lr. Xanthosine-5'-phosphate:ammonia ligase (AMP-forming) (EC 6.3.4.1, 6.3.5.2), no gene assigned.
- ATP + H+ + GMP <-> ADP + GDP in the c0lr. ATP GMP phosphotransferase (EC 2.7.4.8), encoded by fig|6666666.1104740.peg.900 or fig|6666666.1104740.peg.900.
- PRPP + HYXN -> IMP + PPi + H+ in the c0lr. IMP diphosphate phospho D ribosyltransferase (EC 2.4.2.8), encoded by fig|6666666.1104740.peg.2043.
- H2O + NAD + HYXN <-> NADH + H+ + XAN in the c0lr. hypoxanthine:NAD+ oxidoreductase (EC 1.17.1.4), no gene assigned.
- PRPP + XAN -> XMP + PPi + H+ in the c0lr. XMP:pyrophosphate phosphoribosyltransferase (EC 2.4.2.22, 2.4.2.8), encoded by fig|6666666.1104740.peg.2043 or fig|6666666.1104740.peg.1192.
- PRPP + Adenine <-> PPi + AMP + H+ in the c0lr. AMP diphosphate phospho D ribosyltransferase (EC 2.4.2.7, 2.4.2.8), encoded by fig|6666666.1104740.peg.1094.
- H2O + H+ + Adenine -> NH3 + HYXN in the c0lr. Adenine aminohydrolase (EC 3.5.4.2), no gene assigned.
- H2O + L-Glutamine + PRPP -> 5-Phosphoribosylamine + PPi + L-Glutamate + H+ in the c0lr. 5 phosphoribosylamine diphosphate phospho alpha D ribosyltransferase glutamate amidating (EC 2.4.2.14), encoded by fig|6666666.1104740.peg.1013.
- ATP + Glycine + 5-Phosphoribosylamine -> ADP + Phosphate + H+ + GAR in the c0lr. 5-Phospho-D-ribosylamine:glycine ligase (ADP-forming) (EC 6.3.4.13), encoded by fig|6666666.1104740.peg.1017.
- 5'-Phosphoribosyl-4-carboxy-5-aminoimidazole + ATP + L-Aspartate -> SAICAR + ADP + Phosphate + H+ in the c0lr. 1 5 Phosphoribosyl 5 amino 4 carboxyimidazole L aspartate ligase ADP forming (EC 6.3.2.6), encoded by fig|6666666.1104740.peg.1009 or fig|6666666.1104740.peg.1014.
- ADPribose + H2O -> AMP + 2 H+ + ribose-5-phosphate in the c0lr. ADPribose ribophosphohydrolase (EC 3.6.1.-, 3.6.1.13, 3.6.1.21), encoded by fig|6666666.1104740.peg.316.
- Deoxyadenosine + ATP <-> dAMP + ADP + H+ in the c0lr. ATP:deoxyadenosine 5'-phosphotransferase (EC 2.7.1.76), encoded by (fig|6666666.1104740.peg.1724 or fig|6666666.1104740.peg.1838) and (fig|6666666.1104740.peg.1838 or fig|6666666.1104740.peg.1724).
- ATP + H+ + dAMP <-> ADP + dADP in the c0lr. ATP dAMP phosphotransferase (EC 2.7.4.11, 2.7.4.3), encoded by fig|6666666.1104740.peg.1587.
- ADP + trdrd -> H2O + dADP + trdox in the c0lr. 2 Deoxyadenosine 5 diphosphate oxidized thioredoxin 2 oxidoreductase (EC 1.17.4.1), encoded by (fig|6666666.1104740.peg.994 or fig|6666666.1104740.peg.995) and (fig|6666666.1104740.peg.996) and (fig|6666666.1104740.peg.997).
- ATP + GTP <-> Guanosine 5'-triphosphate,3'-diphosphate + AMP + 2 H+ in the c0lr. ATP GTP 3 diphosphotransferase (EC 2.7.6.5), encoded by fig|6666666.1104740.peg.841 or fig|6666666.1104740.peg.1947.
- ATP -> cAMP + PPi + H+ in the c0lr. ATP diphosphate lyase cyclizing 3 5 cyclic AMP forming (EC 4.6.1.1), encoded by fig|6666666.1104740.peg.1894 or fig|6666666.1104740.peg.1894.
- ATP + Adenosine <-> ADP + AMP + H+ in the c0lr. ATP:adenosine 5'-phosphotransferase (EC 2.7.1.20, 2.7.1.74), encoded by fig|6666666.1104740.peg.1062.
- GDP + trdrd -> H2O + dGDP + trdox in the c0lr. 2 Deoxyguanosine 5 diphosphate oxidized thioredoxin 2 oxidoreductase (EC 1.17.4.1), encoded by (fig|6666666.1104740.peg.994 or fig|6666666.1104740.peg.995) and (fig|6666666.1104740.peg.996) and (fig|6666666.1104740.peg.997).
- H2O + 5-Hydroxyisourate -> H+ + 5-Hydroxy-2-oxo-4-ureido-2,5-dihydro-1H-imidazole-5-carboxylate in the c0lr. 5-Hydroxyisourate amidohydrolase (EC 3.5.2.17), encoded by fig|6666666.1104740.peg.1306.
- 5-Hydroxy-2-oxo-4-ureido-2,5-dihydro-1H-imidazole-5-carboxylate -> (R)-Allantoin + CO2 in the c0lr. rxn04457, encoded by unknown gene.
- ATP + trdrd -> H2O + dATP + trdox in the c0lr. 2 Deoxyadenosine 5 triphosphate oxydized thioredoxin 2 oxidoreductase (EC 1.17.4.2), encoded by fig|6666666.1104740.peg.1937.
- ATP + CO2 + NH3 <-> ADP + 2 H+ + Carbamoylphosphate in the c0lr. ATP:carbamate phosphotransferase (EC 2.7.2.2), no gene assigned.
- Guanosine 3',5'-bis(diphosphate) + H2O -> GDP + PPi in the c0pr. guanosine 3 5 bisdiphosphate 3 diphosphohydrolase (EC 3.1.7.2), encoded by fig|6666666.670881.peg.12.
- ATP + AMP + H+ <-> 2 ADP in the c0pr. ATP:AMP phosphotransferase (EC 2.7.4.3), encoded by fig|6666666.670881.peg.3003.
- GTP + trdrd -> dGTP + H2O + trdox in the c0pr. 2 Deoxyguanosine 5 triphosphate oxydized thioredoxin 2 oxidoreductase (EC 1.17.4.2), encoded by fig|6666666.670881.peg.1437 or fig|6666666.670881.peg.2985.
- H2O + L-Glutamine + PRPP -> 5-Phosphoribosylamine + PPi + L-Glutamate + H+ in the c0pr. 5 phosphoribosylamine diphosphate phospho alpha D ribosyltransferase glutamate amidating (EC 2.4.2.14), encoded by fig|6666666.670881.peg.2077 or fig|6666666.670881.peg.568 or fig|6666666.670881.peg.1532.
- ATP + Glycine + 5-Phosphoribosylamine -> ADP + Phosphate + H+ + GAR in the c0pr. 5-Phospho-D-ribosylamine:glycine ligase (ADP-forming) (EC 6.3.4.13), encoded by fig|6666666.670881.peg.1904.
- 10-Formyltetrahydrofolate + GAR <-> H+ + Tetrahydrofolate + N-Formyl-GAR in the c0pr. 10 Formyltetrahydrofolate 5 phosphoribosylglycinamide formyltransferase (EC 2.1.2.2), encoded by fig|6666666.670881.peg.2154 or fig|6666666.670881.peg.2154.
- 10-Formyltetrahydrofolate + AICAR <-> Tetrahydrofolate + FAICAR in the c0pr. 10 Formyltetrahydrofolate 5 phosphoribosyl 5 amino 4 imidazolecarboxamide formyltransferase (EC 2.1.2.3), encoded by (fig|6666666.670881.peg.1799 or fig|6666666.670881.peg.2027) and fig|6666666.670881.peg.1799.
- H2O + IMP <-> FAICAR in the c0pr. IMP 1,2-hydrolase (decyclizing) (EC 2.1.2.3, 3.5.4.10), encoded by fig|6666666.670881.peg.1799 and (fig|6666666.670881.peg.1799 or fig|6666666.670881.peg.2027).
- H2O + ATP + L-Glutamine + N-Formyl-GAR -> ADP + Phosphate + L-Glutamate + H+ + 5'-Phosphoribosylformylglycinamidine in the c0pr. 5 Phosphoribosylformylglycinamide L glutamine amido ligase ADP forming (EC 6.3.5.3), encoded by unknown gene and fig|6666666.670881.peg.2783 and fig|6666666.670881.peg.2783.
- 5'-Phosphoribosylformylglycinamidine + ATP <-> AIR + ADP + Phosphate + H+ in the c0pr. 2 Formamido N1 5 phosphoribosylacetamidine cyclo ligase ADP forming (EC 6.3.3.1), encoded by fig|6666666.670881.peg.747 or fig|6666666.670881.peg.747.
- H2O + AMP -> Phosphate + Adenosine in the c0pr. Adenosine 5'-monophosphate phosphohydrolase (EC 3.1.3.5), encoded by fig|6666666.670881.peg.2024 or fig|6666666.670881.peg.2023 or fig|6666666.670881.peg.1379 or fig|6666666.670881.peg.1755.
- Phosphate + Adenosine <-> Adenine + Ribose 1-phosphate in the c0pr. Adenosine phosphate alpha D ribosyltransferase (EC 2.4.2.1), encoded by fig|6666666.670881.peg.310 or fig|6666666.670881.peg.718 or fig|6666666.670881.peg.2109.
- PRPP + Adenine -> PPi + AMP + H+ in the c0pr. AMP diphosphate phospho D ribosyltransferase (EC 2.4.2.7, 2.4.2.8), encoded by fig|6666666.670881.peg.2595.
- Phosphate + Deoxyadenosine <-> deoxyribose-1-phosphate + Adenine in the c0pr. Deoxyadenosine:orthophosphate ribosyltransferase (EC 2.4.2.1), encoded by fig|6666666.670881.peg.2109 or fig|6666666.670881.peg.718 or fig|6666666.670881.peg.310.
- Phosphate + Deoxyguanosine <-> Guanine + deoxyribose-1-phosphate in the c0pr. Deoxyguanosine:orthophosphate ribosyltransferase (EC 2.4.2.1, 2.4.2.4), encoded by fig|6666666.670881.peg.718 or fig|6666666.670881.peg.2109 or fig|6666666.670881.peg.310.
- Phosphate + Guanosine <-> Guanine + Ribose 1-phosphate in the c0pr. guanosine phosphate alpha D ribosyltransferase (EC 2.4.2.1, 2.4.2.15), encoded by fig|6666666.670881.peg.310 or fig|6666666.670881.peg.2109 or fig|6666666.670881.peg.718.
- PRPP + Guanine -> PPi + H+ + GMP in the c0pr. GMP diphosphate 5 phospho alpha D ribosyltransferase (EC 2.4.2.22, 2.4.2.7, 2.4.2.8), encoded by fig|6666666.670881.peg.3002.
- GMP + H2O -> Phosphate + Guanosine in the c0pr. Guanosine 5'-monophosphate phosphohydrolase (EC 3.1.3.5), encoded by fig|6666666.670881.peg.2024 or fig|6666666.670881.peg.2023 or fig|6666666.670881.peg.1755 or fig|6666666.670881.peg.1379.
- ATP + H+ + GMP <-> ADP + GDP in the c0pr. ATP GMP phosphotransferase (EC 2.7.4.8), encoded by fig|6666666.670881.peg.2665 or fig|6666666.670881.peg.2665.
- H2O + H+ + Guanine -> NH3 + XAN in the c0pr. Guanine aminohydrolase (EC 3.5.4.3), encoded by fig|6666666.670881.peg.1638 or fig|6666666.670881.peg.1834.
- XAN + PRPP -> XMP + PPi + H+ in the c0pr. XMP:pyrophosphate phosphoribosyltransferase (EC 2.4.2.22, 2.4.2.8), encoded by fig|6666666.670881.peg.3002 or fig|6666666.670881.peg.596.
- H2O + XMP -> Phosphate + Xanthosine in the c0pr. Xanthosine 5'-phosphate phosphohydrolase (EC 3.1.3.5), encoded by fig|6666666.670881.peg.1755 or fig|6666666.670881.peg.1379 or fig|6666666.670881.peg.2023 or fig|6666666.670881.peg.2024.
- Phosphate + Xanthosine <-> XAN + Ribose 1-phosphate in the c0pr. Xanthosine:orthophosphate ribosyltransferase (EC 2.4.2.-, 2.4.2.1), encoded by fig|6666666.670881.peg.310 or fig|6666666.670881.peg.718 or fig|6666666.670881.peg.2109.
- Phosphate + Inosine <-> Ribose 1-phosphate + HYXN in the c0pr. inosine phosphate alpha D ribosyltransferase (EC 2.4.2.1, 2.4.2.15), encoded by fig|6666666.670881.peg.2109 or fig|6666666.670881.peg.718 or fig|6666666.670881.peg.310.
- PRPP + HYXN -> IMP + PPi + H+ in the c0pr. IMP diphosphate phospho D ribosyltransferase (EC 2.4.2.8), encoded by fig|6666666.670881.peg.3002.
- GTP + L-Aspartate + IMP -> Phosphate + GDP + 2 H+ + Adenylosuccinate in the c0pr. IMP:L-aspartate ligase (GDP-forming) (EC 6.3.4.4), encoded by fig|6666666.670881.peg.1036.
- Adenylosuccinate <-> AMP + Fumarate in the c0pr. N6 1 2 dicarboxyethylAMP AMP lyase fumarate forming (EC 4.3.2.2), encoded by fig|6666666.670881.peg.53 or fig|6666666.670881.peg.53.
- SAICAR <-> H+ + Fumarate + AICAR in the c0pr. 1 5 Phosphoribosyl 5 amino 4 N succinocarboxamide imidazole AMP lyase (EC 4.3.2.2), encoded by fig|6666666.670881.peg.53 or fig|6666666.670881.peg.53.
- H2O + IMP -> Phosphate + Inosine in the c0pr. Inosine 5'-monophosphate phosphohydrolase (EC 3.1.3.5, 3.1.3.99), encoded by fig|6666666.670881.peg.2024 or fig|6666666.670881.peg.2023 or fig|6666666.670881.peg.1379 or fig|6666666.670881.peg.1755.
- H2O + NAD + IMP <-> NADH + H+ + XMP in the c0pr. IMP:NAD+ oxidoreductase (EC 1.1.1.205), encoded by fig|6666666.670881.peg.31.
- H2O + ITP <-> 2 H+ + PPi + IMP in the c0pr. Inosine 5'-triphosphate pyrophosphohydrolase (EC 3.6.1.-, 3.6.1.19, 3.6.1.8), no gene assigned.
- Phosphate + Deoxyinosine <-> HYXN + deoxyribose-1-phosphate in the c0pr. Deoxyinosine:orthophosphate ribosyltransferase (EC 2.4.2.1, 2.4.2.4), encoded by fig|6666666.670881.peg.718 or fig|6666666.670881.peg.2109 or fig|6666666.670881.peg.310.
- ATP + Adenosine <-> ADP + AMP + H+ in the c0pr. ATP:adenosine 5'-phosphotransferase (EC 2.7.1.20, 2.7.1.74), encoded by fig|6666666.670881.peg.241.
- H2O + H+ + Adenosine -> NH3 + Inosine in the c0pr. Adenosine aminohydrolase (EC 3.5.4.4), encoded by fig|6666666.670881.peg.1834.
- 5'-Phosphoribosyl-4-carboxy-5-aminoimidazole + ATP + L-Aspartate -> SAICAR + ADP + Phosphate + H+ in the c0pr. 1 5 Phosphoribosyl 5 amino 4 carboxyimidazole L aspartate ligase ADP forming (EC 6.3.2.6), encoded by fig|6666666.670881.peg.750 or fig|6666666.670881.peg.747.
- Ureidoglycine + H2O <-> Ureidoglycolate + NH3 in the c0pr. Ureidoglycine aminohydrolase (EC 3.5.3.-, 3.5.3.26), encoded by fig|6666666.670881.peg.1492.
- ATP + GTP <-> Guanosine 5'-triphosphate,3'-diphosphate + AMP + 2 H+ in the c0pr. ATP GTP 3 diphosphotransferase (EC 2.7.6.5), encoded by fig|6666666.670881.peg.1278 or fig|6666666.670881.peg.12.
- H2O + 2 H+ + Urea -> CO2 + 2 NH3 in the c0pr. Urea amidohydrolase (EC 3.5.1.5), encoded by fig|6666666.670881.peg.1491.
- 2',3'-Cyclic AMP + H2O -> 3'-AMP + H+ in the c0pr. 2',3'-Cyclic AMP 3'-nucleotidohydrolase (EC 3.1.4.16), encoded by fig|6666666.670881.peg.1379.
- 2',3'-Cyclic GMP + H2O -> Gp + H+ in the c0pr. 2',3'-Cyclic GMP 3'-nucleotidohydrolase (EC 3.1.4.16), encoded by fig|6666666.670881.peg.1379.
- H2O + 5-Hydroxyisourate -> H+ + 5-Hydroxy-2-oxo-4-ureido-2,5-dihydro-1H-imidazole-5-carboxylate in the c0pr. 5-Hydroxyisourate amidohydrolase (EC 3.5.2.17), encoded by fig|6666666.670881.peg.1703.
- 5-Hydroxy-2-oxo-4-ureido-2,5-dihydro-1H-imidazole-5-carboxylate -> (R)-Allantoin + CO2 in the c0pr. rxn04457, encoded by unknown gene.
- ATP + trdrd -> H2O + dATP + trdox in the c0pr. 2 Deoxyadenosine 5 triphosphate oxydized thioredoxin 2 oxidoreductase (EC 1.17.4.2), encoded by fig|6666666.670881.peg.2985 or fig|6666666.670881.peg.1437.
- 5-Ureido-4-imidazole carboxylate + H2O + 2 H+ <-> 5-Amino-4-imidazole carboxylate + CO2 + NH3 in the c0pr. rxn03323 (EC 3.5.3.-), encoded by fig|6666666.670881.peg.1492.
- dGMP + H2O -> Deoxyguanosine + Phosphate in the c0pr. 2'-Deoxyguanosine 5'-monophosphate phosphohydrolase (EC 3.1.3.5), encoded by fig|6666666.670881.peg.2024 or fig|6666666.670881.peg.1379 or fig|6666666.670881.peg.1755 or fig|6666666.670881.peg.2023.
- ATP + Deoxyguanosine <-> ADP + H+ + dGMP in the c0pr. ATP:deoxyguanosine 5'-phosphotransferase (EC 2.7.1.113), encoded by ((fig|6666666.670881.peg.2977 or fig|6666666.670881.peg.2978) and (fig|6666666.670881.peg.2978 or fig|6666666.670881.peg.2977)) or fig|6666666.670881.peg.2978 or fig|6666666.670881.peg.2977.
- ATP + H+ + dGMP <-> dGDP + ADP in the c0pr. ATP:(d)GMP phosphotransferase (EC 2.7.4.12, 2.7.4.8), encoded by fig|6666666.670881.peg.2665 or fig|6666666.670881.peg.2665.
- ATP + Deoxyadenosine <-> dAMP + ADP + H+ in the c0pr. ATP:deoxyadenosine 5'-phosphotransferase (EC 2.7.1.76), encoded by (fig|6666666.670881.peg.2978 or fig|6666666.670881.peg.2977) and (fig|6666666.670881.peg.2977 or fig|6666666.670881.peg.2978).
- ATP + H+ + dAMP <-> ADP + dADP in the c0pr. ATP dAMP phosphotransferase (EC 2.7.4.11, 2.7.4.3), encoded by fig|6666666.670881.peg.3003.
- H2O + dAMP -> Phosphate + Deoxyadenosine in the c0pr. 2'-Deoxyadenosine 5'-monophosphate phosphohydrolase (EC 3.1.3.5), encoded by fig|6666666.670881.peg.2024 or fig|6666666.670881.peg.1379 or fig|6666666.670881.peg.1755 or fig|6666666.670881.peg.2023.
- H2O + H+ + Deoxyadenosine -> NH3 + Deoxyinosine in the c0pr. Deoxyadenosine aminohydrolase (EC 3.5.4.4), encoded by fig|6666666.670881.peg.1834.

Subsystem: Purine metabolism